One subsystem of KBase model GCF_000297055.2, a genome-scale metabolic model of Sulfuricella denitrificans skB26: 18 reactions and 12 genes.
The model file names no subsystems; reactions are grouped by the subsystem or pathway that their identifiers have in BiGG, VMH, KEGG or MetaCyc, so a group may be only a fragment of its pathway.

1. phosphoenolpyruvate:D-arabinose-5-phosphate C-(1-carboxyvinyl)transferase (phosphate-hydrolysing, 2-carboxy-2-oxoethyl-forming), EC 2.5.1.55, 4.1.2.16
   H2O + Phosphoenolpyruvate + D-Arabinose5-phosphate -> Phosphate + 3-Deoxy-D-manno-octulosonate8-phosphate  (cytosol)
   Genes: SCD_RS07975
   KEGG R03254

2. 3-Deoxy-D-manno-octulosonate-8-phosphate 8-phosphohydrolase, EC 3.1.3.45
   H2O + 3-Deoxy-D-manno-octulosonate8-phosphate -> Phosphate + KDO  (cytosol)
   Genes: SCD_RS02785
   KEGG R03350

3. CTP:3-deoxy-D-manno-octulosonate cytidylyltransferase, EC 2.7.7.38
   CTP + KDO -> PPi + H+ + CMP-KDO  (cytosol)
   Genes: SCD_RS09355
   KEGG R03351

4. CMP-3-deoxy-D-manno-oct-2-ulosonate:(KDO)-lipid IVA 3-deoxy-D-manno-oct-2-ulosonate transferase, EC 2.4.99.13
   CMP-KDO + KDO-lipid IV(A) <-> CMP + H+ + kdo2-lipid iva  (cytosol)
   Genes: SCD_RS14435
   KEGG R06285

5. Endotoxin Synthesis (lauroyl transferase), EC 2.3.1.-, 2.3.1.241
   kdo2-lipid iva + Dodecanoyl-ACP -> Lauroyl-KDO2-lipid IV(A) + ACP  (cytosol)
   Genes: SCD_RS01525
   KEGG R05146

6. Endotoxin Synthesis (myristoyl transferase), EC 2.3.1.-
   Lauroyl-KDO2-lipid IV(A) + Myristoyl-ACP -> kdo2-lipid a + ACP  (cytosol)
   KEGG R05075

7. CMP-3-deoxy-D-manno-oct-2-ulosonate:lipid IVA 3-deoxy-D-manno-oct-2-ulosonate transferase, EC 2.4.99.12
   CMP-KDO + Lipid IV(A) <-> CMP + H+ + KDO-lipid IV(A)  (cytosol)
   Genes: SCD_RS14435
   KEGG R04658

8. (R)-3-Hydroxytetradecanoly-[acyl-carrier-protein]:UDP-N-acetyl-glucosamine 3-O-(3-hydroxytetradecanoyl)transferase, EC 2.3.1.129
   UDP-N-acetylglucosamine + H+ + HMA -> UDP-3-O-(beta-hydroxymyristoyl)-N-acetylglucosamine + ACP  (cytosol)
   Genes: SCD_RS08035
   KEGG R04567

9. UDP-3-O-[(3R)-3-hydroxymyristoyl]-N-acetylglucosamine amidohydrolase, EC 3.5.1.108
   H2O + UDP-3-O-(beta-hydroxymyristoyl)-N-acetylglucosamine <-> Acetate + UDP-3-O-(beta-hydroxymyristoyl)-D-glucosamine  (cytosol)
   Genes: SCD_RS12250
   KEGG R04587

10. (3R)-3-hydroxymyristoyl-[acyl-carrier protein]:UDP-3-O-[(3R)-3-hydroxymyristoyl]-alpha-D-glucosamine N-acetyltransferase, EC 2.3.1.191
   UDP-3-O-(beta-hydroxymyristoyl)-D-glucosamine + HMA -> UDP-2,3-bis(3-hydroxytetradecanoyl)glucosamine + ACP  (cytosol)
   Genes: SCD_RS08045
   KEGG R04550

11. UDP-2,3-bis(3-hydroxytetradecanoyl)glucosamine:2,3-bis-(3-hydroxytetradecanoyl)-alpha-D-glucosaminyl-1-phosphate 2,3-bis(3-hydroxytetradecanoyl)-glucosaminyltransferase, EC 2.4.1.182
   UDP-2,3-bis(3-hydroxytetradecanoyl)glucosamine + Lipid X <-> UDP + Lipid A disaccharide  (cytosol)
   Genes: SCD_RS08030
   KEGG R04606

12. ATP:2,3,2',3'-tetrakis(3-hydroxytetradecanoyl)-D-glucosaminyl-beta-D-1,6-glucosaminyl-alpha-phosphate 4-O'-phosphotransferase, EC 2.7.1.130
   ATP + Lipid A disaccharide <-> ADP + H+ + Lipid IV(A)  (cytosol)
   Genes: SCD_RS09365
   KEGG R04657

13. UDP-2,3-bis[(3R)-3-hydroxymyristoyl]-alpha-D-glucosamine 2,3-bis[(3R)-3-hydroxymyristoyl]-beta-D-glucosaminyl 1-phosphate phosphohydrolase, EC 3.6.1.54
   H2O + UDP-2,3-bis(3-hydroxytetradecanoyl)glucosamine -> 2 H+ + UMP + Lipid X  (cytosol)
   Genes: SCD_RS04440
   KEGG R04549

14. D-glycero-beta-D-manno-heptose-7-phosphate aldose-ketose-isomerase, EC 5.3.1.28
   Sedoheptulose7-phosphate -> D-Glycero-D-manno-heptose7-phosphate  (cytosol)
   KEGG R09768

15. ATP:D-glycero-beta-D-manno-heptose 7-phosphate 1-phosphotransferase, EC 2.7.1.167
   ATP + D-Glycero-D-manno-heptose7-phosphate -> ADP + H+ + D-Glycero-D-manno-heptose1-7-bisphosphate  (cytosol)
   KEGG R05646

16. D-glycero-beta-D-manno-heptose 1,7-bisphosphate 7-phosphohydrolase, EC 3.1.3.82
   H2O + D-Glycero-D-manno-heptose1-7-bisphosphate -> Phosphate + D-Glycero-D-manno-heptose1-phosphate  (cytosol)
   KEGG R05647

17. ATP:D-glycero-beta-D-manno-heptose 1-phosphate adenylyltransferase, EC 2.7.7.70
   ATP + D-Glycero-D-manno-heptose1-phosphate -> PPi + ADP-D-glycero-D-manno-heptose  (cytosol)
   KEGG R05644

18. ADP-D-glycero-D-manno-heptose 6-epimerase, EC 5.1.3.20
   ADP-D-glycero-D-manno-heptose <-> ADP-L-glycero-D-manno-heptose  (cytosol)
   Genes: SCD_RS05155
   KEGG R05176

Subsystem: Lipopolysaccharide biosynthesis